Biotin metabolism in Acinetobacter baumannii Naval 13
Subsystem of AGORA2 Acinetobacter baumannii Naval 13, a genome-scale metabolic model of Acinetobacter baumannii Naval 13, version 2.01. It holds 15 reactions and 7 genes.

1. 8-amino-7-oxononanoate synthase, EC 2.3.1.47
   L-alanine + H+ + Pimeloyl-CoA <-> 8-Amino-7-oxononanoate + CO2 + CoA  (cytosol)

2. adenosylmethionine-8-amino-7-oxononanoate transaminase, EC 2.6.1.62
   8-Amino-7-oxononanoate + S-Adenosyl-L-methionine <-> S-Adenosyl-4-methylthio-2-oxobutanoate + 7,8-Diaminononanoate  (cytosol)
   Genes: 903904.3.1055.peg

3. dethiobiotin synthase, EC 6.3.3.3
   ATP + CO2 + 7,8-Diaminononanoate -> ADP + Dethiobiotin + 3 H+ + phosphate  (cytosol)
   Genes: 903904.3.1058.peg

4. Biotin synthase, EC 2.8.1.6
   S-Adenosyl-L-methionine + Dethiobiotin + Sulfur -> Biotin + 5-Deoxyadenosine + H+ + L-methionine  (cytosol)
   Genes: 903904.3.759.peg

5. biotin-carboxyl-carrier-protein:carbon-dioxide ligase (ADP-forming)
   Holocarboxylase (biotin covalent bound to Lys residue of apoC) + ATP + Bicarbonate -> ADP + Carboxybiotin-carboxyl-carrier protein + H+ + phosphate  (cytosol)
   Genes: (ACINNAV13_RS14160 or ACINNAV13_RS10945) and unknown genes and (ACINNAV13_RS14165 or ACINNAV13_RS10945)

6. Malonyl-CoA methyltransferase BioC, EC 2.1.1.197
   S-Adenosyl-L-methionine + Malonyl-CoA -> S-Adenosyl-L-homocysteine + Malonyl-CoA methyl ester  (cytosol)

7. Malonyl-CoA condensation catalyzed by FabH
   H+ + Malonyl-[acyl-carrier protein] + Malonyl-CoA methyl ester -> 3-ketoglutaryl-ACP methyl ester + CO2 + CoA  (cytosol)

8. 3-ketoacyl-ACP-reductase (FabG)
   3-ketoglutaryl-ACP methyl ester + H+ + NADPH -> 3-hydroxyglutaryl-ACP methyl ester + NADP+  (cytosol)

9. 3-hydroxyacyl-ACP-dehydratase (FabZ)
   3-hydroxyglutaryl-ACP methyl ester -> Enoylglutaryl-ACP methyl ester + H2O  (cytosol)

10. Enoyl-ACP-reductase (FabI)
   Enoylglutaryl-ACP methyl ester + H+ + NADPH -> Glutaryl-ACP methyl ester + NADP+  (cytosol)

11. Glutaryl-ACP condensation catalyzed by FabB or FabF
   Glutaryl-ACP methyl ester + H+ + Malonyl-[acyl-carrier protein] -> 3-ketopimeloyl-ACP methyl ester + acyl carrier protein + CO2  (cytosol)

12. 3-ketoacyl-ACP-reductase (FabG)
   3-ketopimeloyl-ACP methyl ester + H+ + NADPH -> 3-hydroxypimeloyl-ACP methyl ester + NADP+  (cytosol)

13. 3-hydroxyacyl-ACP-dehydratase (FabZ)
   3-hydroxypimeloyl-ACP methyl ester -> Enoylpimeloyl-ACP methyl ester + H2O  (cytosol)

14. Enoyl-ACP-reductase (FabI)
   Enoylpimeloyl-ACP methyl ester + H+ + NADPH -> NADP+ + Pimeloyl-ACP methyl ester  (cytosol)

15. Cleavage of ester from pimeloyl-ACP methyl ester (BioH), EC 3.1.1.85
   H2O + Pimeloyl-ACP methyl ester -> H+ + methanol + Pimeloyl-ACP  (cytosol)
   Genes: 903904.3.1054_6.peg

Genes: 903904.3.1055.peg, ACINNAV13_RS14160, ACINNAV13_RS10945, ACINNAV13_RS14165, 903904.3.759.peg, 903904.3.1058.peg, 903904.3.1054_6.peg